Folate biosynthesis in Saccharomyces cerevisiae S288C
Subsystem of The Consensus Genome-Scale Metabolic Model of Yeast (hongzhonglu/digital_cell_course), a genome-scale metabolic model of Saccharomyces cerevisiae S288C. It holds 9 reactions and 7 genes.

1. 4-amino-4-deoxychorismate synthase, EC 2.6.1.85
   chorismate + L-glutamine -> 4-amino-4-deoxychorismate + L-glutamate  (cytoplasm)
   Genes: ABZ1
   KEGG R01716; MetaNetX MNXR95440

2. 4-aminobenzoate synthase, EC 4.1.3.38
   4-amino-4-deoxychorismate -> 4-aminobenzoate + H+ + pyruvate  (cytoplasm)
   Genes: ABZ2
   KEGG R05553; MetaNetX MNXR95436

3. dihydrofolate synthase, EC 6.3.2.12
   7,8-dihydropteroate + ATP + L-glutamate -> ADP + dihydrofolic acid + H+ + phosphate  (cytoplasm)
   Genes: FOL3
   Evidence: PMID 11731153
   KEGG R02237; MetaNetX MNXR140043
   Note: MetaNetX ID curated (PR #220)

4. dihydrofolate reductase, EC 1.5.1.3
   dihydrofolic acid + H+ + NADPH -> NADP(+) + THF  (cytoplasm)
   Genes: DFR1
   KEGG R00939; MetaNetX MNXR97401

5. dihydroneopterin aldolase, EC 2.5.1.15, 2.7.6.3, 4.1.2.25
   7,8-dihydroneopterin -> 2-amino-6-(hydroxymethyl)-7,8-dihydropteridin-4-ol + glycolaldehyde  (mitochondrion)
   Genes: FOL1
   KEGG R03504; MetaNetX MNXR97415

6. dihydropteroate synthase, EC 2.5.1.15, 2.7.6.3, 4.1.2.25
   2-amino-6-(hydroxymethyl)-7,8-dihydropteridin-4-ol + 4-aminobenzoate -> 7,8-dihydropteroate + H2O  (mitochondrion)
   Genes: FOL1
   KEGG R03066; MetaNetX MNXR140386
   Note: MetaNetX ID curated (PR #220)

7. GTP cyclohydrolase I, EC 3.5.4.16
   GTP + H2O -> 7,8-dihydroneopterin 3'-triphosphate + formate + H+  (cytoplasm)
   Genes: FOL2
   KEGG R00424; MetaNetX MNXR100453

8. dihydroneopterin triphosphate pyrophosphatase
   7,8-dihydroneopterin 3'-triphosphate + H2O -> 7,8-dihydroneopterin 3'-phosphate + diphosphate + H+  (cytoplasm)
   KEGG R04638; MetaNetX MNXR97680

9. dihydroneopterin monophosphate dephosphorylase, EC 3.6.-.-
   7,8-dihydroneopterin 3'-phosphate + H2O -> 7,8-dihydroneopterin + phosphate  (cytoplasm)
   Genes: GET3
   KEGG R04621; MetaNetX MNXR126238
   Note: MetaNetX ID curated (PR #220)